One subsystem of AGORA2 Salmonella enterica subsp enterica serovar Typhimurium str UK 1, a genome-scale metabolic model of Salmonella enterica subsp enterica serovar Typhimurium str UK 1, version 2.01: 12 reactions and 18 genes.

1. Alanine Racemase, EC 5.1.1.1
   L-alanine <-> D-alanine  (cytosol)
   Genes: 990282.4.1850.peg or 990282.4.4417.peg

2. D-alanine--D-alanine ligase (EC 6.3.2.4)
   2 D-alanine + ATP -> ADP + D-Alanyl-D-alanine + H+ + phosphate  (cytosol)

3. D-Amino acid dehydrogenase, EC 1.4.99.1
   D-alanine + FAD + H2O -> FADH2 + Ammonium + Pyruvate  (cytosol)
   Genes: STMUK_RS09010

4. N-Acetyl-L-Aspartate Amidohydrolase, EC 3.5.1.15
   N-acetyl-L-aspartate(2-) + H2O -> Acetate + L-aspartate  (cytosol)
   Genes: STMUK_RS06430

5. Argininosuccinate Synthase, EC 6.3.4.5
   L-aspartate + ATP + L-citrulline -> AMP + N(omega)-(L-Arginino)succinate + H+ + Diphosphate  (cytosol)
   Genes: 990282.4.3441_23.peg

6. Argininosuccinate Lyase, EC 4.3.2.1
   N(omega)-(L-Arginino)succinate <-> L-arginine + Fumarate  (cytosol)
   Genes: 990282.4.1251_25.peg or 990282.4.4296_26.peg

7. Asparagine Synthase (Glutamine-Hydrolysing), EC 6.3.5.4
   L-aspartate + ATP + L-glutamine + H2O -> AMP + L-asparagine + L-glutamate + H+ + Diphosphate  (cytosol)
   Genes: 990282.4.714_11.peg

8. L Aspartate ammonia ligase ADP forming
   L-aspartate + ATP + Ammonium <-> ADP + L-asparagine + H+ + phosphate  (cytosol)
   Genes: WP_000943932.1 or WP_000442833.1 or STMUK_RS15860

9. L-Asparagine Amidohydrolase / Cyanoamino Acid Metabolism / Nitrogen Metabolism Ec:3.5.1.1 Ec:3.5.1.38
   L-asparagine + H2O -> L-aspartate + Ammonium  (cytosol)
   Genes: 990282.4.1319_16.peg or 990282.4.3245_15.peg or 990282.4.3756_15.peg

10. asparagine synthetase, EC 6.3.1.1
   L-aspartate + ATP + Ammonium -> AMP + L-asparagine + H+ + Diphosphate  (cytosol)
   Genes: 990282.4.4060.peg

11. L-aspartase, EC 4.3.1.1
   L-aspartate -> Fumarate + Ammonium  (cytosol)
   Genes: STMUK_RS21810 or WP_000069440.1

12. Aspartate Transaminase, EC 2.6.1.1
   2-Oxoglutarate + L-aspartate <-> L-glutamate + Oxaloacetate  (cytosol)
   Genes: 990282.4.1003.peg

Subsystem: Alanine and aspartate metabolism